585528.6 (emmamglass/Gardnerella_Pangenome): Aminoacyl-tRNA biosynthesis
Organism: Gardnerella vaginalis ATCC 14018 = JCM 11026
18 reactions and 22 genes.
The model file names no subsystems; reactions are grouped by the subsystem or pathway that their identifiers have in BiGG, VMH, KEGG or MetaCyc, so a group may be only a fragment of its pathway.
Gene identifiers with a prefix, such as gvg:HMPREF0421_20832, appear to be sequence matches in KEGG and can belong to other species.

reaction | equation | compartment | EC | gene rule | PMID
Aspartyl-tRNA synthetase | L-Aspartate + tRNA(Asp) + ATP ⇌ L-Aspartyl-tRNA(Asp) + PPi + AMP + H+ | cytosol | 6.1.1.12, 6.1.1.23 | gvg:HMPREF0421_20832 | -
Glycine:tRNA(Gly) ligase (AMP-forming) | tRNA(Gly) + ATP + Glycine ⇌ Glycyl-tRNA(Gly) + PPi + AMP + H+ | cytosol | 6.1.1.14 | gvg:HMPREF0421_20511 | -
L-Tryptophan -tRNA(Trp) ligase (AMP-forming) | L-Tryptophan + tRNA(Trp) + ATP ⇌ L-Tryptophanyl-tRNA(Trp) + PPi + AMP + H+ | cytosol | 6.1.1.2 | gvg:HMPREF0421_20153 | -
Histidyl-tRNA synthetase | L-Histidine + tRNA(His) + ATP ⇌ L-Histidyl-tRNA(His) + PPi + AMP + H+ | cytosol | 6.1.1.21 | gvg:HMPREF0421_20833 | -
L-Threonine:tRNA(Thr) ligase (AMP-forming) | tRNA(Thr) + ATP + L-Threonine ⇌ L-Threonyl-tRNA(Thr) + PPi + AMP + 2 H+ | cytosol | 6.1.1.3 | gvg:HMPREF0421_20690 | -
Arginyl-tRNA synthetase | tRNA(Arg) + ATP + L-Arginine ⇌ L-Arginyl-tRNA + PPi + AMP + H+ | cytosol | 6.1.1.19 | gvg:HMPREF0421_21318 | -
Isoleucyl-tRNA synthetase | L-Isoleucine + tRNA(Ile) + ATP ⇌ L-Isoleucyl-tRNA(Ile) + PPi + AMP + H+ | cytosol | 6.1.1.5 | gvg:HMPREF0421_20485 | -
L-Phenylalanine:tRNA(Ala) ligase (AMP-forming) | tRNA(Phe) + ATP + L-Phenylalanine ⇌ L-Phenylalanyl-tRNA(Phe) + PPi + AMP + H+ | cytosol | 6.1.1.20 | gvg:HMPREF0421_20584 or gvh:HMPREF9231_0965 | -
L-Leucine:tRNA(Leu) ligase (AMP-forming) | L-Leucine + tRNA(Leu) + ATP ⇌ L-Leucyl-tRNA + PPi + AMP + H+ | cytosol | 6.1.1.4 | gvg:HMPREF0421_20733 | -
L-Lysine:tRNALys ligase (AMP-forming) | L-Lysine + tRNA(Lys) + ATP ⇌ L-Lysyl-tRNA + PPi + AMP | cytosol | 6.1.1.6 | mul:MUL_1626 or gvg:HMPREF0421_20537 | -
L-Valine:tRNAVal ligase (AMP-forming) | tRNA(Val) + ATP + L-Valine ⇌ L-Valyl-tRNA(Val) + PPi + AMP + H+ | cytosol | 6.1.1.9 | gvg:HMPREF0421_21319 | -
Alanine---Trna Ligase | ATP + L-Alanine + tRNA(Ala) ⇌ PPi + AMP + H+ + L-Alanyl-tRNA | cytosol | 6.1.1.7 | gvg:HMPREF0421_21093 | -
L-Cysteine:tRNA(Cys) ligase (AMP-forming) | tRNA(Cys) + ATP + L-Cysteine ⇌ L-Cysteinyl-tRNA(Cys) + PPi + AMP + H+ | cytosol | 6.1.1.16 | gvg:HMPREF0421_21138 | -
L-Tyrosine:tRNA(Tyr) ligase (AMP-forming) | tRNA(Tyr) + ATP + L-Tyrosine ⇌ L-Tyrosyl-tRNA(Tyr) + PPi + AMP + H+ | cytosol | 6.1.1.1 | gvg:HMPREF0421_20590 | -
L-Proline:tRNA(Pro) ligase (AMP-forming) | tRNA(Pro) + ATP + L-Proline ⇌ L-Prolyl-tRNA(Pro) + PPi + AMP + 2 H+ | cytosol | 6.1.1.15 | gvg:HMPREF0421_20938 | -
L-Serine:tRNA(Ser) ligase (AMP-forming) | tRNA(Ser) + ATP + L-Serine ⇌ L-Seryl-tRNA(Ser) + PPi + AMP + 2 H+ | cytosol | 6.1.1.11 | gvg:HMPREF0421_20415 | -
Glu-Trna(Gln):L-Glutamine Amido-Ligase(Adp-Forming) | Glu-tRNA(Gln) + H2O + ATP + L-Glutamine ⇌ Gln-tRNA(Gln) + ADP + Phosphate + L-Glutamate + H+ | cytosol | 6.3.5.7 | nac:AQV86_03005 or gvg:HMPREF0421_20063 or gvg:HMPREF0421_20064 or gvg:HMPREF0421_20065 | -
Asp-tRNA(Asn):L-glutamine amido-ligase (ADP-forming) | Asn-tRNA(Asn) + ADP + Phosphate + L-Glutamate + 2 H+ ⇌ Asp-tRNA(Asn) + H2O + ATP + L-Glutamine | cytosol | 6.3.5.6 | nac:AQV86_03005 or gvg:HMPREF0421_20063 or gvg:HMPREF0421_20064 or gvg:HMPREF0421_20065 | -

Genes: gvg:HMPREF0421_20832, gvg:HMPREF0421_20511, gvg:HMPREF0421_20153, gvg:HMPREF0421_20833, gvg:HMPREF0421_20690, nac:AQV86_03005, gvg:HMPREF0421_20063, gvg:HMPREF0421_20064, gvg:HMPREF0421_20065, gvg:HMPREF0421_21318, gvg:HMPREF0421_20485, gvg:HMPREF0421_20584, gvh:HMPREF9231_0965, gvg:HMPREF0421_20733, mul:MUL_1626, gvg:HMPREF0421_20537, gvg:HMPREF0421_21319, gvg:HMPREF0421_21093, gvg:HMPREF0421_21138, gvg:HMPREF0421_20590, gvg:HMPREF0421_20938, gvg:HMPREF0421_20415